A KEGG organism pathway
Organism: Bdellovibrio bacteriopascens (Prokaryotes > Bacteria > Bdellovibrionota > Bdellovibrio)
Genes are placed on KEGG's reference pathway by orthology. The organism may not use every step.
Only part of this genome's gene assignments is listed here.

Reaction sequence 1 (genes listed for only part of it):
1. Glycine + Lipoylprotein => [Protein]-S8-aminomethyldihydrolipoyllysine + CO2. Reaction R03425.
2. [Protein]-S8-aminomethyldihydrolipoyllysine + Tetrahydrofolate <=> Dihydrolipoylprotein + 5,10-Methylenetetrahydrofolate + Ammonia (R04125, EC 2.1.2.10). Catalysed by glycine cleavage system T protein (aminomethyltransferase): gcvT (QJS83_06730).
3. Dihydrolipoylprotein => Lipoylprotein. Dihydrolipoylprotein + NAD+ <=> Lipoylprotein + NADH + H+ (R03815, EC 1.8.1.4). Catalysed by dihydrolipoyl dehydrogenase: lpdA (QJS83_00285), lpdA (QJS83_06375).
4. From the substrate of step 2: Glycine + Tetrahydrofolate => Ammonia + 5,10-Methylenetetrahydrofolate. Glycine + Tetrahydrofolate + NAD+ <=> 5,10-Methylenetetrahydrofolate + Ammonia + CO2 + NADH + H+ (R01221, EC 1.4.1.27). Catalysed by dihydrolipoyl dehydrogenase: lpdA; glycine cleavage system T protein (aminomethyltransferase): gcvT.

Further reactions:
- Fumarate <=> (S)-Malate. (S)-Malate <=> Fumarate + H2O (R01082, EC 4.2.1.2). Catalysed by fumarate hydratase, class II: fumC (QJS83_13245).
- Succinate <=> Succinyl-CoA. ATP + Succinate + CoA <=> ADP + Orthophosphate + Succinyl-CoA (R00405, EC 6.2.1.5). Catalysed by succinyl-CoA synthetase alpha subunit: sucD (QJS83_02525).
- 3-Phospho-D-glycerate <=> 2-Phospho-D-glycerate. 2-Phospho-D-glycerate <=> 3-Phospho-D-glycerate (R01518, EC 5.4.2.11). Catalysed by 2,3-bisphosphoglycerate-dependent phosphoglycerate mutase: gpmA (QJS83_00305).
- Phosphoenolpyruvate => Pyruvate. ATP + Pyruvate <=> ADP + Phosphoenolpyruvate (R00200, EC 2.7.1.40). Catalysed by pyruvate kinase: pyk (QJS83_11665).
- Acetate => Acetyl-CoA. ATP + Acetate + CoA <=> AMP + Diphosphate + Acetyl-CoA (R00235, EC 6.2.1.1). Catalysed by acetyl-CoA synthetase: acs (QJS83_13195).
- Pyruvate => Acetyl-CoA. Pyruvate + CoA + NAD+ <=> Acetyl-CoA + CO2 + NADH + H+ (R00209, EC 1.2.1.104). Catalysed by dihydrolipoyl dehydrogenase: lpdA.
- 2-Oxoglutarate => Succinyl-CoA. 2-Oxoglutarate + CoA + NAD+ <=> Succinyl-CoA + CO2 + NADH + H+ (R08549, EC 1.2.1.105). Catalysed by dihydrolipoyl dehydrogenase: lpdA.
- L-Serine => Ammonia + Pyruvate. L-Serine <=> Pyruvate + Ammonia (R00220, EC 4.3.1.19). Catalysed by threonine dehydratase: ilvA (QJS83_12315).

Other genes on the map:
- prpB (QJS83_07540): methylisocitrate lyase [K03417; EC 4.1.3.30]

This pathway is Carbon metabolism - Bdellovibrio bacteriopascens.
KEGG pathway bdv01200
Class: Pathway map

Carbon metabolism is the most basic aspect of life. This map presents an overall view of central carbon metabolism, where the number of carbons is shown for each compound denoted by a circle, excluding a cofactor (CoA, CoM, THF, or THMPT) that is replaced by an asterisk. The map contains carbon utilization pathways of glycolysis (map00010), pentose phosphate pathway (map00030), and citrate cycle (map00020), and six known carbon fixation pathways (map00710 and map00720) as well as some pathways of methane metabolism (map00680). The six carbon fixation pathways are: (1) reductive pentose phosphate cycle (Calvin cycle) in plants and cyanobacteria that perform oxygenic photosynthesis, (2) reductive citrate cycle in photosynthetic green sulfur bacteria and some chemolithoautotrophs, (3) 3-hydroxypropionate bi-cycle in photosynthetic green nonsulfur bacteria, two variants of 4-hydroxybutyrate pathways in Crenarchaeota called (4) hydroxypropionate-hydroxybutyrate cycle and (5) dicarboxylate-hydroxybutyrate cycle, and (6) reductive acetyl-CoA pathway in methanogenic bacteria.
